# Amino sugar and nucleotide sugar metabolism - Stenotrophomonas sp. ASS1
KEGG pathway stes00520
Organism: Stenotrophomonas sp. ASS1 (Prokaryotes > Bacteria > other Gammaproteobacteria > Stenotrophomonas)
Projected from a reference pathway through KEGG orthologs, so not all of it need apply to this organism.
Class: Metabolism > Carbohydrate metabolism

UDP-MurNAc biosynthesis, Fru-6P => UDP-MurNAc (module M00995, complete in this genome)
1. D-Fructose 6-phosphate => D-Glucosamine 6-phosphate. L-Glutamine + D-Fructose 6-phosphate <=> L-Glutamate + D-Glucosamine 6-phosphate (R00768, EC 2.6.1.16). Catalysed by glutamine---fructose-6-phosphate transaminase (isomerizing): MG068_17725, glmS (MG068_18100).
2. D-Glucosamine 6-phosphate <=> alpha-D-Glucosamine 1-phosphate. alpha-D-Glucosamine 1-phosphate <=> D-Glucosamine 6-phosphate (R02060, EC 5.4.2.10). Catalysed by phosphoglucosamine mutase: MG068_14690.
3. alpha-D-Glucosamine 1-phosphate => N-Acetyl-alpha-D-glucosamine 1-phosphate. Acetyl-CoA + alpha-D-Glucosamine 1-phosphate <=> CoA + N-Acetyl-alpha-D-glucosamine 1-phosphate (R05332, EC 2.3.1.157). Catalysed by bifunctional UDP-N-acetylglucosamine pyrophosphorylase / glucosamine-1-phosphate N-acetyltransferase: glmU (MG068_18145).
4. N-Acetyl-alpha-D-glucosamine 1-phosphate => UDP-N-acetyl-alpha-D-glucosamine. UTP + N-Acetyl-alpha-D-glucosamine 1-phosphate <=> Diphosphate + UDP-N-acetyl-alpha-D-glucosamine (R00416, EC 2.7.7.23). Catalysed by bifunctional UDP-N-acetylglucosamine pyrophosphorylase / glucosamine-1-phosphate N-acetyltransferase: glmU.
5. UDP-N-acetyl-alpha-D-glucosamine => UDP-N-acetyl-3-(1-carboxyvinyl)-D-glucosamine. Phosphoenolpyruvate + UDP-N-acetyl-alpha-D-glucosamine <=> UDP-N-acetyl-3-(1-carboxyvinyl)-D-glucosamine + Orthophosphate (R00660, EC 2.5.1.7). Catalysed by UDP-N-acetylglucosamine 1-carboxyvinyltransferase: murA (MG068_04795).
6. UDP-N-acetyl-3-(1-carboxyvinyl)-D-glucosamine => UDP-N-acetylmuramate. UDP-N-acetylmuramate + NAD+ <=> UDP-N-acetyl-3-(1-carboxyvinyl)-D-glucosamine + NADH + H+ (R03191, EC 1.3.1.98). Catalysed by UDP-N-acetylmuramate dehydrogenase: MG068_09150. Alternatively: UDP-N-acetylmuramate + NADP+ <=> UDP-N-acetyl-3-(1-carboxyvinyl)-D-glucosamine + NADPH + H+ (R03192, EC 1.3.1.98). Catalysed by UDP-N-acetylmuramate dehydrogenase: MG068_09150.

UDP-MurNAc biosynthesis, anhMurNAc => UDP-MurNAc (module M00996, complete in this genome)
1. 1,6-Anhydro-N-acetyl-beta-muramate => N-Acetylmuramic acid 6-phosphate. ATP + 1,6-Anhydro-N-acetyl-beta-muramate + H2O <=> ADP + N-Acetylmuramic acid 6-phosphate (R12755, EC 2.7.1.170). Catalysed by anhydro-N-acetylmuramic acid kinase: MG068_01480.
2. N-Acetylmuramic acid 6-phosphate => N-Acetylmuramate. N-Acetylmuramic acid 6-phosphate + H2O <=> N-Acetylmuramate + Orthophosphate (R11785, EC 3.1.3.105). Catalysed by N-acetyl-D-muramate 6-phosphate phosphatase: MG068_14180.
3. N-Acetylmuramate => N-Acetylmuramic acid alpha-1-phosphate. N-Acetylmuramate + ATP <=> N-Acetylmuramic acid alpha-1-phosphate + ADP (R11024, EC 2.7.1.221). Catalysed by N-acetylmuramate 1-kinase: MG068_04860.
4. N-Acetylmuramic acid alpha-1-phosphate => UDP-N-acetylmuramate. N-Acetylmuramic acid alpha-1-phosphate + UTP <=> UDP-N-acetylmuramate + Diphosphate (R11025, EC 2.7.7.99). Catalysed by N-acetyl-alpha-D-muramate 1-phosphate uridylyltransferase: MG068_04855.

UDP-Glc biosynthesis, Glc => UDP-Glc (module M00549, complete in this genome)
1. alpha-D-Glucose => alpha-D-Glucose 6-phosphate. ATP + alpha-D-Glucose <=> ADP + alpha-D-Glucose 6-phosphate (R01786, EC 2.7.1.2). Catalysed by glucokinase: MG068_07830, MG068_09445, MG068_17740.
2. alpha-D-Glucose 6-phosphate <=> D-Glucose 1-phosphate. D-Glucose 1-phosphate <=> alpha-D-Glucose 6-phosphate (R00959, EC 5.4.2.2). Catalysed by phosphomannomutase / phosphoglucomutase: MG068_01420, MG068_02595.
3. D-Glucose 1-phosphate <=> UDP-glucose. UTP + D-Glucose 1-phosphate <=> Diphosphate + UDP-glucose (R00289, EC 2.7.7.9). Catalysed by UTP--glucose-1-phosphate uridylyltransferase: galU (MG068_08825).

GDP-Man biosynthesis, Fru-6P => GDP-Man (module M01000, complete in this genome)
1. D-Fructose 6-phosphate <=> D-Mannose 6-phosphate. D-Mannose 6-phosphate <=> D-Fructose 6-phosphate (R00772, EC 5.3.1.8). Catalysed by mannose-1-phosphate guanylyltransferase / mannose-6-phosphate isomerase: MG068_02590.
2. D-Mannose 6-phosphate <=> D-Mannose 1-phosphate (R01818, EC 5.4.2.8). Catalysed by phosphomannomutase / phosphoglucomutase: MG068_01420, MG068_02595.
3. D-Mannose 1-phosphate <=> GDP-mannose. GTP + D-Mannose 1-phosphate <=> Diphosphate + GDP-mannose (R00885, EC 2.7.7.13). Catalysed by mannose-1-phosphate guanylyltransferase / mannose-6-phosphate isomerase: MG068_02590.

UDP-GlcA/GalA biosynthesis, UDP-Glc => UDP-GlcA => UDP-GalA (module M00999, complete in this genome)
1. UDP-glucose => UDP-glucuronate. UDP-glucose + H2O + 2 NAD+ <=> UDP-glucuronate + 2 NADH + 2 H+ (R00286, EC 1.1.1.22). Catalysed by UDPglucose 6-dehydrogenase: MG068_13545.
2. UDP-glucuronate <=> UDP-D-galacturonate (R01385, EC 5.1.3.6). Catalysed by UDP-glucuronate 4-epimerase: MG068_20540.

Further reactions
N-Acetyl-D-glucosamine => N-Acetyl-D-glucosamine 6-phosphate. ATP + N-Acetyl-D-glucosamine <=> ADP + N-Acetyl-D-glucosamine 6-phosphate (R01201, EC 2.7.1.59). Catalysed by N-acetylglucosamine kinase: MG068_19810.
UDP-glucose <=> UDP-alpha-D-galactose (R00291, EC 5.1.3.2). Catalysed by UDP-glucose 4-epimerase: galE (MG068_02530).
UDP-N-acetyl-alpha-D-glucosamine <=> UDP-N-acetyl-D-mannosamine (R00420, EC 5.1.3.14). Catalysed by UDP-N-acetylglucosamine 2-epimerase (non-hydrolysing): MG068_02850.
Chitin => N-Acetyl-D-glucosamine. Chitin + H2O <=> N-Acetyl-D-glucosamine + Chitin (R01206, EC 3.2.1.14). Catalysed by chitinase: MG068_02735, MG068_14525.
N-Acetyl-D-glucosamine 6-phosphate => D-Glucosamine 6-phosphate. N-Acetyl-D-glucosamine 6-phosphate + H2O <=> D-Glucosamine 6-phosphate + Acetate (R02059, EC 3.5.1.25). Catalysed by N-acetylglucosamine-6-phosphate deacetylase: nagA (MG068_17720), nagA (MG068_19825).
N-Acetyl-D-glucosamine => N-Acetyl-alpha-D-glucosamine 1-phosphate. N-Acetyl-D-glucosamine + ATP <=> N-Acetyl-alpha-D-glucosamine 1-phosphate + ADP (R08968, EC 2.7.1.162, 2.7.1.-). Catalysed by N-acetylmuramate 1-kinase: MG068_04860.
Chitin => Chitobiose. Chitin + H2O <=> Chitobiose + Chitin (R02334, EC 3.2.1.14). Catalysed by chitinase: MG068_02735, MG068_14525.
Chitobiose => N-Acetyl-D-glucosamine. Chitobiose + H2O <=> 2 N-Acetyl-D-glucosamine (R00022, EC 3.2.1.52). Catalysed by beta-N-acetylhexosaminidase: MG068_15325; hexosaminidase: MG068_17750.
alpha-D-Glucose 6-phosphate <=> beta-D-Fructose 6-phosphate (R02740, EC 5.3.1.9). Catalysed by glucose-6-phosphate isomerase: MG068_07775.
alpha-D-Glucose 6-phosphate <=> D-Fructose 6-phosphate (R13199, EC 5.3.1.9). Catalysed by glucose-6-phosphate isomerase: MG068_07775.
D-Glucose 1-phosphate => dTDP-glucose. dTTP + D-Glucose 1-phosphate <=> Diphosphate + dTDP-glucose (R02328, EC 2.7.7.24). Catalysed by glucose-1-phosphate thymidylyltransferase: rfbA (MG068_02575).
D-Mannose => D-Mannose 6-phosphate. Protein N(pi)-phospho-L-histidine + D-Mannose <=> Protein histidine + D-Mannose 6-phosphate (R02630, EC 2.7.1.191). Catalysed by mannose PTS system EIIA component: MG068_04735.
D-Fructose => D-Fructose 6-phosphate. ATP + D-Fructose <=> ADP + D-Fructose 6-phosphate (R00760, EC 2.7.1.4). Catalysed by fructokinase: MG068_09505.

Compounds on the reference map, across all species
UDP-glucose; D-Glucose; UDP-N-acetyl-alpha-D-glucosamine; UDP-alpha-D-galactose; D-Fructose 6-phosphate; D-Fructose; GDP-mannose; D-Glucose 1-phosphate; CMP-N-acetylneuraminate; N-Acetyl-D-glucosamine; D-Mannose; UDP-glucuronate; D-Xylose; UDP-D-xylose; D-Glucuronate; UDP-N-acetyl-D-galactosamine; D-Arabinose; L-Arabinose; alpha-D-Glucose; N-Acetylneuraminate; D-Mannose 6-phosphate; GDP-L-fucose; D-Glucosamine; D-Galacturonate; D-Glucosamine 6-phosphate; N-Acetyl-D-glucosamine 6-phosphate; GDP-glucose; alpha-D-Galactose 1-phosphate; Chitin; ADP-glucose; CDP-glucose; UDP-D-galacturonate; D-Mannose 1-phosphate; N-Acetyl-D-mannosamine; alpha-D-Glucose 6-phosphate; Pectin; Chitosan; UDP-L-arabinose; GDP-D-mannuronate; alpha-D-Galactose; Ferricytochrome b5; Ferrocytochrome b5; L-Fucose; UDP-N-acetylmuramate; N-Acetyl-D-galactosamine; UDP-N-acetyl-D-mannosamine; CDP-4-dehydro-6-deoxy-D-glucose; GDP-4-dehydro-6-deoxy-D-mannose; UDP-apiose; Chitobiose; CDP-abequose; UDP-L-rhamnose; GDP-L-galactose; 1,4-beta-D-Xylan; Arabinan; N-Acetylmuramate; GDP-6-deoxy-D-talose; L-Fucose 1-phosphate; GDP-6-deoxy-D-mannose; N-Glycoloyl-neuraminate; CDP-3,6-dideoxy-D-glucose; CDP-3,6-dideoxy-D-mannose; CMP-N-glycoloylneuraminate; UDP-alpha-D-galactofuranose; beta-L-Arabinose 1-phosphate; 1-Phospho-alpha-D-galacturonate; UDP-4-dehydro-6-deoxy-D-glucose; N-Acetyl-D-mannosamine 6-phosphate; CDP-4-dehydro-3,6-dideoxy-D-glucose; N-Acetyl-alpha-D-glucosamine 1-phosphate; UDP-N-acetyl-2-amino-2-deoxy-D-glucuronate; UDP-2-acetamido-4-dehydro-2,6-dideoxyglucose; UDP-2-acetamido-4-amino-2,4,6-trideoxy-alpha-D-glucose; UDP-N-acetyl-3-(1-carboxyvinyl)-D-glucosamine; D-Glucuronate 1-phosphate; D-Glucosaminide; alpha-D-Glucosamine 1-phosphate; UDP-N-acetyl-D-mannosaminouronate; N-Acetylneuraminate 9-phosphate; D-Galactosamine 6-phosphate; UDP-6-sulfoquinovose; UDP-N-acetyl-D-galactosaminuronic acid; GDP-L-gulose; UDP-L-Ara4N; UDP-L-Ara4FN; UDP-L-Ara4O; Undecaprenyl phosphate alpha-L-Ara4FN; Undecaprenyl phosphate alpha-L-Ara4N; alpha-D-Arabinopyranose 1-phosphate; N-Acetylmuramic acid 6-phosphate; GDP-D-arabinopyranose; CDP-4-dehydro-3,6-dideoxy-D-glucose epimer; CDP-ascarylose; UDP-4-keto-rhamnose; N-Acetyl-alpha-D-galactosamine 1-phosphate; UDP-L-arabinofuranose; UDP-2,3-diacetamido-2,3-dideoxy-alpha-D-glucuronate; UDP-2,3-diacetamido-2,3-dideoxy-alpha-D-mannuronate; 1,6-Anhydro-N-acetyl-beta-muramate; UDP-2-acetamido-2,6-dideoxy-beta-L-arabino-hexos-4-ulose; UDP-4-amino-4,6-dideoxy-N-acetyl-beta-L-altrosamine; UDP-2,4-bis(acetamido)-2,4,6-trideoxy-beta-L-altropyranose; 2,4-Bis(acetamido)-2,4,6-trideoxy-beta-L-altropyranose; Pseudaminic acid; CMP-pseudaminic acid; UDP-N,N'-diacetylbacillosamine; UDP-2-acetamido-3-amino-2,3-dideoxy-alpha-D-glucuronate; UDP-2-acetamido-2-deoxy-alpha-D-ribo-hex-3-uluronate; N,N'-Diacetyllegionaminate; CMP-N,N'-diacetyllegionaminate; 2,4-Diacetamido-2,4,6-trideoxy-D-mannopyranose; GDP-4-amino-4,6-dideoxy-alpha-D-mannose; GDP-4-acetamido-4,6-dideoxy-alpha-D-mannose; 3-Deoxy-D-glycero-D-galacto-non-2-ulopyranosonate; N-Acetylmuramic acid alpha-1-phosphate; 3-Deoxy-D-glycero-D-galacto-non-2-ulopyranosonate 9-phosphate; CMP-3-deoxy-D-glycero-D-galacto-non-2-ulopyranosonate; alpha-D-Galactosamine 1-phosphate

Modules complete in this genome
UDP-Glc biosynthesis, Glc => UDP-Glc (M00549)
UDP-GlcNAc biosynthesis, prokaryotes, Fru-6P => UDP-GlcNAc (M00909)
UDP-MurNAc biosynthesis, Fru-6P => UDP-MurNAc (M00995)
UDP-GlcA/GalA biosynthesis, UDP-Glc => UDP-GlcA => UDP-GalA (M00999)
UDP-MurNAc biosynthesis, anhMurNAc => UDP-MurNAc (M00996)
GDP-Man biosynthesis, Fru-6P => GDP-Man (M01000)

Related pathways
Glycolysis / Gluconeogenesis; Pentose and glucuronate interconversions; Fructose and mannose metabolism; Galactose metabolism; Ascorbate and aldarate metabolism; Starch and sucrose metabolism; Polyketide sugar unit biosynthesis; Acarbose and validamycin biosynthesis; Lipopolysaccharide biosynthesis; Peptidoglycan biosynthesis
